Glycine, serine, alanine, and threonine metabolism in an organism or community that the file does not name
Subsystem of I2R16 (sirno/misosoup), a genome-scale metabolic model of an organism or community that the file does not name. It holds 3 reactions and 2 genes.
The model file names no subsystems; reactions are grouped by the subsystem or pathway that their identifiers have in BiGG, VMH, KEGG or MetaCyc, so a group may be only a fragment of its pathway.

- L-2-Amino-3-oxobutanoate + CoA → Acetyl-CoA + Glycine in the cytosol. Glycine C acetyltransferase  irreversible (EC 2.3.1.37), encoded by SEED_fig_6666666_304747_peg_1827.
- L-Allo-threonine → Acetaldehyde + Glycine in the cytosol. L-allo-Threonine Aldolase (EC 4.1.2.5), encoded by SEED_fig_6666666_304747_peg_1682.
- L-Threonine → Acetaldehyde + Glycine in the cytosol. Threonine aldolase (EC 4.1.2.5), encoded by SEED_fig_6666666_304747_peg_1682.

Genes: SEED_fig_6666666_304747_peg_1827, SEED_fig_6666666_304747_peg_1682